TETRAHYDROBIOPTERIN METABOLISM in [Ruminococcus] lactaris ATCC 29176
Subsystem of Ruminococcus lactaris ATCC 29176 (cgj-tang/MAMBO_MCMC_run), a genome-scale metabolic model of [Ruminococcus] lactaris ATCC 29176. It holds 3 reactions and 2 genes.
The model file names no subsystems; reactions are grouped by the subsystem or pathway that their identifiers have in BiGG, VMH, KEGG or MetaCyc, so a group may be only a fragment of its pathway.

- GTP + H2O -> Formamidopyrimidine nucleoside triphosphate in the cytosol. GTP 7,8-8,9-dihydrolase Folate biosynthesis EC:3.5.4.16, encoded by 0000000.0.peg.1247 or 0000000.0.peg.2149.
- 7,8-dihydroneopterin 3'-triphosphate(4-) + H2O -> 2,5-Diamino-6-(5-triphosphoryl-3,4-trihydroxy-2-oxopentyl)- amino-4-oxopyrimidine in the cytosol. 2-Amino-4-hydroxy-6-(erythro-1,2,3-trihydroxypropyl) dihydropteridine triphosphate 7,8-8,9-dihydrolase Folate biosynthesis EC:3.5.4.16, encoded by 0000000.0.peg.1247 or 0000000.0.peg.2149.
- 2,5-Diaminopyrimidine nucleoside triphosphate -> 2,5-Diamino-6-(5-triphosphoryl-3,4-trihydroxy-2-oxopentyl)- amino-4-oxopyrimidine in the cytosol. GTP 7,8-8,9-dihydrolase Folate biosynthesis EC:3.5.4.16, encoded by 0000000.0.peg.1247 or 0000000.0.peg.2149.